Pantoea.dispersa_27_model (LanCong07/maize): Reactions with no subsystem
Organism: Pantoea dispersa
161 reactions and 2 genes.

1. Acyl-CoA dehydrogenase (decanoyl-CoA) (ACOAD4), EC 1.3.99.3
   Decanoyl-CoA (n-C10:0CoA) + NAD+ -> Trans-Dec-2-enoyl-CoA + H+ + NADH  (cytosol)
   Genes: bin2_fa_163

2. Acyl-CoA dehydrogenase (dodecanoyl-CoA) (ACOAD5)
   Dodecanoyl-CoA (n-C12:0CoA) + NAD+ -> Trans-Dodec-2-enoyl-CoA + H+ + NADH  (cytosol)
   Genes: bin2_fa_163

3. Alcohol dehydrogenase  forward rxn  ethanol   acetaldehyde (ALCDpp)
   Ethanol + Pyrroloquinoline-quinone -> Acetaldehyde + Reduced pyrroloquinoline-quinone  (periplasm)

4. Flavodoxin reductase (NADPH) (FLDR), EC 1.19.1.1
   Flavodoxin (oxidized) - obsolete + H+ + NADPH -> Flavodoxin (reduced) - obsolete + NADP+  (cytosol)
   Genes: bin2_fa_180

5. Phenylacetate---CoA ligase (PACL)
   ATP + CoA + Phenylacetic acid -> AMP + Phenylacetyl-CoA + Diphosphate  (cytosol)

6. Aromatic amino acid aminotransferase tyrosine (aratyr1)
   4-Methyl-2-oxopentanoate + L-Tyrosine <-> 3-(4-Hydroxyphenyl)pyruvate + L-Leucine  (cytosol)

7. Biomass reaction (Growth)
   0.000223 10-Formyltetrahydrofolate + 0.513689 L-Alanine + 0.000223 S-Adenosyl-L-methionine + 0.295792 L-Arginine + 0.241055 L-Asparagine + 0.241055 L-Aspartate + 54.1248 ATP + 0.005205 Calcium + 0.005205 Chloride + 0.000576 CoA + 0.0001 Co2+ + 0.133508 CTP + 0.000709 Copper + 0.09158 L-Cysteine + 0.026166 DATP + 0.027017 DCTP + 0.027017 DGTP + 0.026166 DTTP + 0.000223 FAD + 0.006715 Fe2+ + 0.007808 Iron (Fe3+) + 0.26316 L-Glutamine + 0.26316 L-Glutamate + 0.612638 Glycine + 0.215096 GTP + 48.6015 H2O + 0.094738 L-Histidine + 0.290529 L-Isoleucine + 0.195193 Potassium + 0.450531 L-Leucine + 0.343161 L-Lysine + 0.153686 L-Methionine + 0.008675 Magnesium + 0.000223 5,10-Methylenetetrahydrofolate + 0.000691 Manganese + 0.0001 Menaquinol 8 + 0.001831 NAD+ + 0.000447 NADP+ + 0.185265 L-Phenylalanine + 0.221055 L-Proline + 0.000223 Pyridoxal 5'-phosphate + 0.000223 Riboflavin C17H20N4O6 + 0.215792 L-Serine + 0.004338 Sulfate + 0.000223 5,6,7,8-Tetrahydrofolate + 0.000223 Thiamine diphosphate + 0.253687 L-Threonine + 0.056843 L-Tryptophan + 0.137896 L-Tyrosine + 0.1 Undecaprenyl-diphospho-N-acetylmuramoyl-(N-acetylglucosamine)-L-ala-D-glu-meso-2,6-diaminopimeloyl-D-ala-D-ala + 0.144104 UTP + 0.423162 L-Valine + 0.000341 Zinc -> 53.95 ADP + 53.95 H+ + 53.9457 Phosphate + 0.773903 Diphosphate  (cytosol)

8. 1,5-Diaminopentane exchange (EX_15dap_e)
   1,5-Diaminopentane <->  (extracellular space)

9. 2',3'-Cyclic AMP exchange (EX_23camp_e)
   2',3'-Cyclic AMP <->  (extracellular space)

10. 2',3'-Cyclic CMP exchange (EX_23ccmp_e)
   2',3'-Cyclic CMP <->  (extracellular space)

11. 2',3'-Cyclic GMP exchange (EX_23cgmp_e)
   2',3'-Cyclic GMP <->  (extracellular space)

12. 2',3'-Cyclic UMP exchange (EX_23cump_e)
   2',3'-Cyclic UMP <->  (extracellular space)

13. N  2 methyl 3 5 dinitrophenyl  4 methyl 3 5 dinitroaniline exchange (EX_2m35mdntha_e)
   N 2 methyl 3 5 dinitrophenyl 4 methyl 3 5 dinitroaniline <->  (extracellular space)

14. N N bis 3 5 dinitrotolyl  amine exchange (EX_35dnta_e)
   N N bis 3 5 dinitrotolyl amine <->  (extracellular space)

15. 4-Aminobutanoate exchange (EX_4abut_e)
   4-Aminobutanoate <->  (extracellular space)

16. 4 Aminobenzoate exchange (EX_4abz_e)
   4-Aminobenzoate <->  (extracellular space)

17. 4-aminobenzoyl-glutamate exchange (EX_4abzglu_e)
   4-aminobenzoyl-glutamate <->  (extracellular space)

18. L-alanine-D-glutamate-meso-2,6-diaminoheptanedioate-D-alanine exchange (EX_LalaDgluMdapDala_e)
   L-alanine-D-glutamate-meso-2,6-diaminoheptanedioate-D-alanine <->  (extracellular space)

19. R  3 Hydroxy 4Z decenic acid exchange (EX_R3hdec4e_e)
   3 Hydroxy 4Z decenic acid <->  (extracellular space)

20. R  3 Hydroxytetradecanoic acid exchange (EX_R_3httdca_e)
   3 Hydroxytetradecanoic acid <->  (extracellular space)

21. D-Arabitol exchange (EX_abt__D_e)
   D-Arabitol <->  (extracellular space)

22. Acetate exchange (EX_ac_e)
   Acetate <->  (extracellular space)

23. N-Acetyl-D-glucosamine exchange (EX_acgam_e)
   N-Acetyl-D-glucosamine <->  (extracellular space)

24. Exchange of N-Acetyl-L-Glutamate (EX_acglu_e)
   N-Acetyl-L-glutamate <->  (extracellular space)

25. N-Acetyl-D-mannosamine exchange (EX_acmana_e)
   N-Acetyl-D-mannosamine <->  (extracellular space)

26. Adenine exchange (EX_ade_e)
   Adenine <->  (extracellular space)

27. Adenosine exchange (EX_adn_e)
   Adenosine <->  (extracellular space)

28. Agmatine exchange (EX_agm_e)
   Agmatine <->  (extracellular space)

29. Aminoimidazole riboside exchange (EX_airs_e)
   Aminoimidazole-riboside <->  (extracellular space)

30. Beta-Alanine exchange (EX_ala_B_e)
   Beta-Alanine <->  (extracellular space)

31. L-Alanine exchange (EX_ala__L_e)
   L-Alanine <->  (extracellular space)

32. D-Alanyl-D-alanine exchange (EX_alaala_e)
   D-Alanyl-D-alanine <->  (extracellular space)

33. Allantoin exchange (EX_alltn_e)
   Allantoin <->  (extracellular space)

34. AMP exchange (EX_amp_e)
   AMP <->  (extracellular space)

35. N-Acetyl-D-glucosamine(anhydrous)N-Acetylmuramic acid exchange (EX_anhgm_e)
   N-Acetyl-D-glucosamine(anhydrous)N-Acetylmuramic acid <->  (extracellular space)

36. L-Arabinose exchange (EX_arab__L_e)
   L-Arabinose <->  (extracellular space)

37. Arbutin exchange (EX_arbt_e)
   Arbutin <->  (extracellular space)

38. L-Arginine exchange (EX_arg__L_e)
   L-Arginine <->  (extracellular space)

39. L Arginine phosphate exchange (EX_argp_e)
   L Arginine phosphate <->  (extracellular space)

40. L-Asparagine exchange (EX_asn__L_e)
   L-Asparagine <->  (extracellular space)

41. Arsenite exchange (EX_aso3_e)
   Arsenite <->  (extracellular space)

42. L-Aspartate exchange (EX_asp__L_e)
   L-Aspartate <->  (extracellular space)

43. Calcium exchange (EX_ca2_e), EC 3.6.3.8
   Calcium <->  (extracellular space)

44. Cellulose (n=4 repeating units) exchange (EX_cell4_e)
   Cellulose (n=4 repeating units) <->  (extracellular space)

45. Cellobiose exchange (EX_cellb_e)
   Cellobiose <->  (extracellular space)

46. Citrate exchange (EX_cit_e)
   Citrate <->  (extracellular space)

47. Chloride exchange (EX_cl_e)
   Chloride <->  (extracellular space)

48. CMP exchange (EX_cmp_e)
   CMP <->  (extracellular space)

49. CO2 exchange (EX_co2_e)
   CO2 <->  (extracellular space)

50. EX coa LPAREN e RPAREN (EX_coa_e)
   CoA <->  (extracellular space)

51. Co2+ exchange (EX_cobalt2_e)
   Co2+ <->  (extracellular space)

52. Coprogen exchange (EX_cpgn_e)
   Coprogen <->  (extracellular space)

53. Coprogen unloaded (no Fe(III)) exchange (EX_cpgn_un_e)
   Coprogen unloaded (no Fe(III)) <->  (extracellular space)

54. L-Carnitine exchange (EX_crn_e)
   L-Carnitine <->  (extracellular space)

55. Cytosine exchange (EX_csn_e)
   Cytosine <->  (extracellular space)

56. Cu2+ exchange (EX_cu2_e)
   Copper <->  (extracellular space)

57. Cu+ exchange (EX_cu_e)
   Cu+ <->  (extracellular space)

58. L-Cysteine exchange (EX_cys__L_e)
   L-Cysteine <->  (extracellular space)

59. L Cystine exchange (EX_cyst__L_e)
   L-Cystathionine <->  (extracellular space)

60. Cytidine exchange (EX_cytd_e)
   Cytidine <->  (extracellular space)

61. Decanoate (n-C10:0) exchange (EX_dca_e)
   Decanoate (n-C10:0) <->  (extracellular space)

62. Deoxy D Ribose exchange (EX_drib_e)
   Deoxyribose <->  (extracellular space)

63. Enterochelin exchange (EX_enter_e)
   Enterochelin <->  (extracellular space)

64. Ethanolamine exchange (EX_etha_e)
   Ethanolamine <->  (extracellular space)

65. Formaldehyde exchange (EX_fald_e)
   Formaldehyde <->  (extracellular space)

66. Fe3+ exchange (EX_fe3_e)
   Iron (Fe3+) <->  (extracellular space)

67. Fe(III)dicitrate exchange (EX_fe3dcit_e)
   Fe(III)dicitrate <->  (extracellular space)

68. Ferrypyoverdine  P putida KT2440 specific  exchange (EX_fe3pyovd_kt_e)
   Ferrypyoverdine P putida KT2440 specific <->  (extracellular space)

69. FMN exchange (EX_fmn_e)
   FMN C17H19N4O9P <->  (extracellular space)

70. EX fol LPAREN e RPAREN (EX_fol_e)
   Folate <->  (extracellular space)

71. Exchange of N-Formimidoyl-L-Glutamate (EX_forglu_e)
   N-Formimidoyl-L-glutamate <->  (extracellular space)

72. D-Fructuronate exchange (EX_fruur_e)
   D-Fructuronate <->  (extracellular space)

73. Sn-Glycero-3-phosphocholine exchange (EX_g3pc_e)
   Sn-Glycero-3-phosphocholine <->  (extracellular space)

74. Sn-Glycero-3-phosphoethanolamine exchange (EX_g3pe_e)
   Sn-Glycero-3-phosphoethanolamine <->  (extracellular space)

75. Glycerophosphoglycerol exchange (EX_g3pg_e)
   Glycerophosphoglycerol <->  (extracellular space)

76. D-Galactose exchange (EX_gal_e)
   D-Galactose <->  (extracellular space)

77. D-Galactarate exchange (EX_galct__D_e)
   D-Galactarate <->  (extracellular space)

78. D-Galactonate exchange (EX_galctn__D_e)
   D-Galactonate <->  (extracellular space)

79. D-Glucosamine 6-phosphate exchange (EX_gam6p_e)
   D-Glucosamine 6-phosphate <->  (extracellular space)

80. D-Glucose exchange (EX_glc__D_e)
   D-Glucose <->  (extracellular space)

81. D-Gluconate exchange (EX_glcn_e)
   D-Gluconate <->  (extracellular space)

82. D-Glucarate exchange (EX_glcr_e)
   D-Glucarate <->  (extracellular space)

83. L-Glutamine exchange (EX_gln__L_e)
   L-Glutamine <->  (extracellular space)

84. L-Glutamate exchange (EX_glu__L_e)
   L-Glutamate <->  (extracellular space)

85. Glycine exchange (EX_gly_e)
   Glycine <->  (extracellular space)

86. D-Glyceraldehyde exchange (EX_glyald_e)
   D-Glyceraldehyde <->  (extracellular space)

87. Glycine betaine exchange (EX_glyb_e)
   Glycine betaine <->  (extracellular space)

88. (R)-Glycerate exchange (EX_glyc__R_e)
   (R)-Glycerate <->  (extracellular space)

89. GMP exchange (EX_gmp_e)
   GMP <->  (extracellular space)

90. Guanosine exchange (EX_gsn_e)
   Guanosine <->  (extracellular space)

91. Reduced glutathione exchange (EX_gthrd_e)
   Reduced glutathione <->  (extracellular space)

92. H2O exchange (EX_h2o_e)
   H2O <->  (extracellular space)

93. Hydrogen sulfide exchange (EX_h2s_e)
   Hydrogen sulfide <->  (extracellular space)

94. H+ exchange (EX_h_e)
   H+ <->  (extracellular space)

95. Hexadecanoate (n-C16:0) exchange (EX_hdca_e)
   Hexadecanoate (n-C16:0) <->  (extracellular space)

96. L-Histidine exchange (EX_his__L_e)
   L-Histidine <->  (extracellular space)

97. Hydroquinone exchange (EX_hqn_e)
   Hydroquinone <->  (extracellular space)

98. Hexanoate (n-C6:0) exchange (EX_hxa_e)
   Hexanoate (n-C6:0) <->  (extracellular space)

99. Hypoxanthine exchange (EX_hxan_e)
   Hypoxanthine <->  (extracellular space)

100. L-Isoleucine exchange (EX_ile__L_e)
   L-Isoleucine <->  (extracellular space)

101. Indole exchange (EX_indole_e)
   Indole <->  (extracellular space)

102. Myo-Inositol exchange (EX_inost_e)
   Myo-Inositol <->  (extracellular space)

103. K+ exchange (EX_k_e)
   Potassium <->  (extracellular space)

104. Lactose exchange (EX_lcts_e)
   Lactose <->  (extracellular space)

105. L-Leucine exchange (EX_leu__L_e)
   L-Leucine <->  (extracellular space)

106. D Lysine exchange (EX_lys__D_e)
   D-Lysine <->  (extracellular space)

107. L-Lysine exchange (EX_lys__L_e)
   L-Lysine <->  (extracellular space)

108. L-Malate exchange (EX_mal__L_e)
   L-Malate <->  (extracellular space)

109. Maltose exchange (EX_malt_e)
   Maltose <->  (extracellular space)

110. EX malthp LPAREN e RPAREN (EX_malthp_e)
   Maltoheptaose <->  (extracellular space)

111. Maltohexaose exchange (EX_malthx_e)
   Maltohexaose <->  (extracellular space)

112. Maltotriose exchange (EX_malttr_e)
   Maltotriose <->  (extracellular space)

113. Melibiose exchange (EX_melib_e)
   Melibiose <->  (extracellular space)

114. D-Methionine exchange (EX_met__D_e)
   D-Methionine <->  (extracellular space)

115. L-Methionine exchange (EX_met__L_e)
   L-Methionine <->  (extracellular space)

116. Mg exchange (EX_mg2_e)
   Magnesium <->  (extracellular space)

117. Mn2+ exchange (EX_mn2_e)
   Manganese <->  (extracellular space)

118. D-Mannitol exchange (EX_mnl_e)
   D-Mannitol <->  (extracellular space)

119. Nicotinamide exchange (EX_ncam_e)
   Nicotinamide <->  (extracellular space)

120. O2 exchange (EX_o2_e)
   O2 <->  (extracellular space)

121. Octadecanoate (n-C18:0) exchange (EX_ocdca_e)
   Octadecanoate (n-C18:0) <->  (extracellular space)

122. Octadecenoate (n-C18:1) exchange (EX_ocdcea_e)
   Octadecenoate (n-C18:1) <->  (extracellular space)

123. Octanoate (n-C8:0) exchange (EX_octa_e)
   Octanoate (n-C8:0) <->  (extracellular space)

124. Octscoa exchange (EX_octscoa_e)
   Octacosanoyl-CoA <->  (extracellular space)

125. Ornithine exchange (EX_orn_e)
   Ornithine <->  (extracellular space)

126. Phenylacetic acid exchange (EX_pac_e)
   Phenylacetic acid <->  (extracellular space)

127. L-Phenylalanine exchange (EX_phe__L_e)
   L-Phenylalanine <->  (extracellular space)

128. Propanal exchange (EX_ppal_e)
   Propanal <->  (extracellular space)

129. Propanoyl phosphate exchange (EX_ppap_e)
   Propanoyl phosphate <->  (extracellular space)

130. L-Proline exchange (EX_pro__L_e)
   L-Proline <->  (extracellular space)

131. L-Prolinylglycine exchange (EX_progly_e)
   L-Prolinylglycine <->  (extracellular space)

132. Putrescine exchange (EX_ptrc_e)
   Putrescine <->  (extracellular space)

133. Pyoverdine  P putida specific  exchange (EX_pyovd_kt_e)
   Pyoverdine P putida specific <->  (extracellular space)

134. Pyruvate exchange (EX_pyr_e)
   Pyruvate <->  (extracellular space)

135. Quinate exchange (EX_quin_e)
   Quinate <->  (extracellular space)

136. Ribitol exchange (EX_rbt_e)
   Ribitol <->  (extracellular space)

137. D-Ribose exchange (EX_rib__D_e)
   D-Ribose <->  (extracellular space)

138. D-Serine exchange (EX_ser__D_e)
   D-Serine <->  (extracellular space)

139. L-Serine exchange (EX_ser__L_e)
   L-Serine <->  (extracellular space)

140. Shikimate exchange (EX_skm_e)
   Shikimate <->  (extracellular space)

141. Sulfate exchange (EX_so4_e)
   Sulfate <->  (extracellular space)

142. Succinate exchange (EX_succ_e)
   Succinate <->  (extracellular space)

143. Sucrose exchange (EX_sucr_e)
   Sucrose <->  (extracellular space)

144. EX_tagur_e
   D-Tagaturonate <->  (extracellular space)

145. D-tartrate exchange (EX_tartr__D_e)
   D-tartrate <->  (extracellular space)

146. Taurine exchange (EX_taur_e)
   Taurine <->  (extracellular space)

147. Thiamin exchange (EX_thm_e)
   Thiamin <->  (extracellular space)

148. L-Threonine exchange (EX_thr__L_e)
   L-Threonine <->  (extracellular space)

149. 2 4 6 Trinitrotoluene exchange (EX_tnt_e)
   2 4 6 Trinitrotoluene <->  (extracellular space)

150. Alpha,alpha'-Trehalose 6-phosphate exchange (EX_tre6p_e)
   Alpha,alpha'-Trehalose 6-phosphate <->  (extracellular space)

151. Trehalose exchange (EX_tre_e)
   Trehalose <->  (extracellular space)

152. L-Tryptophan exchange (EX_trp__L_e)
   L-Tryptophan <->  (extracellular space)

153. Tetradecanoate (n-C14:0) exchange (EX_ttdca_e)
   Tetradecanoate (n-C14:0) <->  (extracellular space)

154. L-Tyrosine exchange (EX_tyr__L_e)
   L-Tyrosine <->  (extracellular space)

155. EX_uaccg_e
   UDP-N-acetyl-3-O-(1-carboxyvinyl)-D-glucosamine <->  (extracellular space)

156. Undecaprenyl phosphate exchange (EX_udcpp_e)
   Undecaprenyl phosphate <->  (extracellular space)

157. Uracil exchange (EX_ura_e)
   Uracil <->  (extracellular space)

158. Uridine exchange (EX_uri_e)
   Uridine <->  (extracellular space)

159. L-Valine exchange (EX_val__L_e)
   L-Valine <->  (extracellular space)

160. L-Xylulose exchange (EX_xylu__L_e)
   L-Xylulose <->  (extracellular space)

161. Zinc exchange (EX_zn2_e)
   Zinc <->  (extracellular space)